AGORA2 Lactobacillus paracasei subsp tolerans Lpl7: genome-scale metabolic model of Lactobacillus paracasei subsp tolerans Lpl7 (version 2.01)
AGORA2 reconstructs the metabolism of human-associated microbes: drafts from KBase/ModelSEED refined with the DEMETER pipeline (Heinken et al. 2023, PMID 36658342).

The model has 1446 reactions, 1401 metabolites and 1104 genes. Metabolites by compartment: cytoplasm 1239, extracellular 162.
Reactions are grouped by the subsystem they have in other AGORA2 strains.

Subsystems (reactions, genes):
- Exchange/demand reaction: 176, 128
- Transport, extracellular: 168, 178
- Glycerophospholipid metabolism: 133, 55
- Fatty acid synthesis: 103, 9
- Nucleotide interconversion: 66, 54
- Cell wall biosynthesis: 52, 43
- Glycolysis/gluconeogenesis: 35, 61
- Xenobiotics metabolism: 32, 27
- Pyruvate metabolism: 24, 39
- Pyrimidine synthesis: 22, 18
- Starch and sucrose metabolism: 22, 28
- Pentose phosphate pathway: 22, 45
- Ubiquinone and other terpenoid-quinone biosynthesis: 20, 4
- Valine, leucine, and isoleucine metabolism: 19, 12
- Methionine and cysteine metabolism: 19, 28
- Folate metabolism: 19, 18
- Pentose and glucuronate interconversions: 19, 26
- Fructose and mannose metabolism: 19, 44
- Peptide metabolism: 18, 3
- Purine catabolism: 15, 18
- Glycine, serine, alanine, and threonine metabolism: 15, 18
- Histidine metabolism: 15, 19
- Vitamin B12 metabolism: 14, 5
- Aminosugar metabolism: 14, 21
- Arginine and proline metabolism: 14, 22
- Flavonoid, isoflavonoid, and polyphenol metabolism: 14, 17
- Galactose metabolism: 13, 18
- Tryptophan metabolism: 12, 13
- Thiamine metabolism: 12, 19
- NAD metabolism: 12, 13
- Lysine metabolism: 11, 14
- Propanoate metabolism: 11, 21
- Fatty acid oxidation: 11, 10
- Purine synthesis: 11, 14
- Miscellaneous: 11, 15
- Respiration: 11, 23
- CoA synthesis: 10, 10
- Alanine and aspartate metabolism: 10, 12
- Glyoxylate and dicarboxylate metabolism: 10, 11
- Glutathione metabolism: 9, 12
- Terpenoid backbone biosynthesis: 9, 7
- Beta-alanine metabolism: 8, 14
- Pyrimidine catabolism: 8, 10
- Vitamin B6 metabolism: 8, 11
- Phenylalanine metabolism: 8, 11
- Plant polysaccharide degradation: 7, 16
- Citric acid cycle: 7, 9
- Glutamate metabolism: 7, 9
- Sulfur metabolism: 6, 11
- Sphingolipid metabolism: 6, 6
- Urea cycle: 6, 7
- Squalene and cholesterol synthesis: 6, 10
- Heme synthesis: 6, 1
- Tyrosine metabolism: 5, 15
- N-glycan degradation: 5, 5
- Cholesterol metabolism: 5, 6
- O-glycan degradation: 5, 4
- Benzoate degradation: 4, 7
- Butanoate metabolism: 4, 6
- Nucleotide salvage pathway: 4, 7
- Nucleotide sugar metabolism: 4, 8
- Vitamin B2 metabolism: 4, 6
- Inositol phosphate metabolism: 4, 4
- Vitamin A metabolism: 4, 5
- Aminobenzoate degradation: 3, 1
- Biotin metabolism: 3, 8
- Tetrahydrobiopterin metabolism: 3, 1
- Lipopolysaccharide biosynthesis: 3, 5
- Selenoamino acid metabolism: 3, 5
- Others: 3, 6
- Cyanoamino acid metabolism: 2, 3
- Methane metabolism: 2, 4
- Tropane, piperidine and pyridine alkaloid biosynthesis: 2, 1
- Ascorbate and aldarate metabolism: 2, 3
- Atrazine degradation: 2, 2
- C5-branched dibasic acid metabolism: 2, 3
- Vitamin C metabolism: 2, 1
- Bile acid metabolism: 2, 6
- tRNA Charging: 2, 1
- Bile acid synthesis: 2, 4
- Histone phosphorylation: 2, 4
- Limonene and pinene degradation: 2, 2
- Unassigned: 2, 6
- ROS detoxification: 2, 3
- Caffeine metabolism: 1, 1
- Toluene degradation: 1, 1
- Drug metabolism: 1, 1
- Geraniol degradation: 1, 2
- Xylene degradation: 1, 1
- Glycosphingolipid metabolism: 1, 1
- Arachidonic acid metabolism: 1, 1
- Biosynthesis of siderophore group nonribosomal peptides: 1, 1
- Primary amine metabolism: 1, 2
- Chloroalkane and chloroalkene degradation: 1, 1
- Oxidative phosphorylation: 1, 4
- Lipoate metabolism: 1, 1
- Carbon fixation in photosynthetic organisms: 1, 2
- Steroid metabolism: 1, 2
- Taurine and hypotaurine metabolism: 1, 2
- CoA catabolism: 1, 1
- Reactions with no subsystem: 1, 0